# Metabolic pathways - Candidatus Promineifilum breve (part 7 of 7)
KEGG pathway pbf01100
Organism: Candidatus Promineifilum breve (Prokaryotes > Bacteria > Chloroflexota > Promineifilum)
Genes are placed on KEGG's reference pathway by orthology. The organism may not use every step.

Further reactions:
  D-Tagatose 6-phosphate <=> D-Tagatose 1,6-bisphosphate. D-Tagatose 6-phosphate + ATP <=> D-Tagatose 1,6-bisphosphate + ADP (R03236, EC 2.7.1.11). Catalysed by 6-phosphofructokinase 1: pfkA, CFX0092_A1402; ATP-dependent phosphofructokinase / diphosphate-dependent phosphofructokinase: CFX0092_A0953.
  D-Tagatose 1,6-bisphosphate <=> D-Glyceraldehyde 3-phosphate. D-Tagatose 1,6-bisphosphate <=> Glycerone phosphate + D-Glyceraldehyde 3-phosphate (R01069, EC 4.1.2.40). Catalysed by tagatose 1,6-diphosphate aldolase: lacD (CFX0092_B0180).
  D-Tagatose 6-phosphate <=> D-Tagatose 1,6-bisphosphate. CTP + D-Tagatose 6-phosphate <=> CDP + D-Tagatose 1,6-bisphosphate (R03237, EC 2.7.1.11). Catalysed by 6-phosphofructokinase 1: pfkA, CFX0092_A1402.
  D-Tagatose 6-phosphate <=> D-Tagatose 1,6-bisphosphate. UTP + D-Tagatose 6-phosphate <=> UDP + D-Tagatose 1,6-bisphosphate (R03238, EC 2.7.1.11). Catalysed by 6-phosphofructokinase 1: pfkA, CFX0092_A1402.
  D-Tagatose 6-phosphate <=> D-Tagatose 1,6-bisphosphate. ITP + D-Tagatose 6-phosphate <=> IDP + D-Tagatose 1,6-bisphosphate (R03239, EC 2.7.1.11). Catalysed by 6-phosphofructokinase 1: pfkA, CFX0092_A1402.
  myo-Inositol 4-phosphate <=> myo-Inositol. myo-Inositol 4-phosphate + H2O <=> myo-Inositol + Orthophosphate (R01186, EC 3.1.3.25). Catalysed by myo-inositol-1(or 4)-monophosphatase: suhB.
  Glycerone <=> Glycerone phosphate. Phosphoenolpyruvate + Glycerone <=> Pyruvate + Glycerone phosphate (R01012, EC 2.7.1.121). Catalysed by phosphoenolpyruvate---glycerone phosphotransferase subunit DhaK: dhaK (CFX0092_A1884); phosphoenolpyruvate---glycerone phosphotransferase subunit DhaL: dhaL (CFX0092_A1885).
  Putrescine <=> N-Acetylputrescine. Acetyl-CoA + Putrescine <=> CoA + N-Acetylputrescine (R01154, EC 2.3.1.57). Catalysed by diamine N-acetyltransferase: CFX0092_A3263.
  5-Hydroxy-N-formylkynurenine <=> 5-Hydroxykynurenine. 5-Hydroxy-N-formylkynurenine + H2O <=> 5-Hydroxykynurenine + Formate (R04911, EC 3.5.1.9). Catalysed by arylformamidase: kynB.
  Creatinine <=> Creatine. Creatinine + H2O <=> Creatine (R01884, EC 3.5.2.10). Catalysed by creatinine amidohydrolase: CFX0092_A3321.
  N-Methylhydantoin <=> N-Carbamoylsarcosine. ATP + N-Methylhydantoin + 2 H2O <=> ADP + Orthophosphate + N-Carbamoylsarcosine (R03187, EC 3.5.2.14). Catalysed by N-methylhydantoinase A: CFX0092_B0161; N-methylhydantoinase B: CFX0092_A1116.
  L-Glutamate 5-semialdehyde <=> L-Glutamate. L-Glutamate 5-semialdehyde + NAD+ + H2O <=> L-Glutamate + NADH + H+ (R00245, EC 1.2.1.88). Catalysed by 1-pyrroline-5-carboxylate dehydrogenase: rocA.
  3'-Phosphoadenylyl sulfate <=> Adenylyl sulfate. 3'-Phosphoadenylyl sulfate + H2O <=> Adenylyl sulfate + Orthophosphate (R00508, EC 3.1.3.7). Catalysed by bifunctional oligoribonuclease and PAP phosphatase NrnA: CFX0092_A2101.
  Galactitol <=> Galactitol 1-phosphate. Galactitol + Protein N(pi)-phospho-L-histidine <=> Galactitol 1-phosphate + Protein histidine (R05570, EC 2.7.1.200). Catalysed by galactitol PTS system EIIA component: CFX0092_A1894; galactitol PTS system EIIB component: CFX0092_A1898; galactitol PTS system EIIC component: gatC (CFX0092_A1897).
  Raffinose <=> Sucrose. Raffinose + H2O <=> D-Galactose + Sucrose (R01103, EC 3.2.1.22). Catalysed by alpha-galactosidase: melA (CFX0092_A0551).
  Raffinose <=> Melibiose. Raffinose + H2O <=> Melibiose + D-Fructose (R02410, EC 3.2.1.26). Catalysed by beta-fructofuranosidase: CFX0092_A2160.
  Melibiose <=> D-Glucose. Melibiose + H2O <=> D-Galactose + D-Glucose (R01101, EC 3.2.1.22). Catalysed by alpha-galactosidase: melA.
  Stachyose <=> D-Gal alpha 1->6D-Gal alpha 1->6D-Glucose. Stachyose + H2O <=> D-Gal alpha 1->6D-Gal alpha 1->6D-Glucose + D-Fructose (R03635, EC 3.2.1.26). Catalysed by beta-fructofuranosidase: CFX0092_A2160.
  D-Gal alpha 1->6D-Gal alpha 1->6D-Glucose <=> D-Galactose. D-Gal alpha 1->6D-Gal alpha 1->6D-Glucose + H2O <=> D-Galactose + Melibiose (R05549, EC 3.2.1.22). Catalysed by alpha-galactosidase: melA.
  Raffinose <=> Stachyose. Stachyose + H2O <=> Raffinose + D-Galactose (R03634, EC 3.2.1.22). Catalysed by alpha-galactosidase: melA.
  sn-Glycerol 3-phosphate <=> Glycerol. ATP + Glycerol <=> ADP + sn-Glycerol 3-phosphate (R00847, EC 2.7.1.30). Catalysed by glycerol kinase: glpK (CFX0092_A1886).
  sn-Glycerol 3-phosphate <=> Glycerone phosphate. sn-Glycerol 3-phosphate + FAD <=> Glycerone phosphate + FADH2 (R00848, EC 1.1.5.3). Catalysed by glycerol-3-phosphate dehydrogenase: glpD (CFX0092_A0823), CFX0092_A1887.
  sn-Glycerol 3-phosphate <=> 1-Acyl-sn-glycerol 3-phosphate. Acyl phosphate + sn-Glycerol 3-phosphate <=> 1-Acyl-sn-glycerol 3-phosphate + Orthophosphate (R12241, EC 2.3.1.275). Catalysed by acyl phosphate:glycerol-3-phosphate acyltransferase: CFX0092_A1413, plsY (CFX0092_A3005).
  Acylglycerone phosphate <=> O-Alkylglycerone phosphate. Acylglycerone phosphate + Long-chain alcohol <=> O-Alkylglycerone phosphate + Long-chain acid anion (R04311, EC 2.5.1.26). Catalysed by alkyldihydroxyacetonephosphate synthase: CFX0092_A0010, CFX0092_A0824.
  1,2-Diacyl-sn-glycerol <=> Phosphatidate. ATP + 1,2-Diacyl-sn-glycerol <=> ADP + Phosphatidate (R02240, EC 2.7.1.107). Catalysed by diacylglycerol kinase (ATP): dgkA (CFX0092_A0367); diacylglycerol kinase (ATP): CFX0092_A0636, CFX0092_A1852.
  1,2-Diacyl-sn-glycerol <=> 1,2-Diacyl-3-alpha-D-glucosyl-sn-glycerol. UDP-glucose + 1,2-Diacyl-sn-glycerol <=> UDP + 1,2-Diacyl-3-alpha-D-glucosyl-sn-glycerol (R10850, EC 2.4.1.337). Catalysed by 1,2-diacylglycerol 3-alpha-glucosyltransferase: CFX0092_A1290.
  N-Acetyl-D-glucosamine 6-phosphate <=> D-Glucosamine 6-phosphate. N-Acetyl-D-glucosamine 6-phosphate + H2O <=> D-Glucosamine 6-phosphate + Acetate (R02059, EC 3.5.1.25). Catalysed by N-acetylglucosamine-6-phosphate deacetylase: nagA (CFX0092_A2983).
  Lactosylceramide <=> Globotriaosylceramide. H2O + Globotriaosylceramide <=> D-Galactose + Lactosylceramide (R05961, EC 3.2.1.22). Catalysed by alpha-galactosidase: melA.
  CDP-diacylglycerol <=> Phosphatidylglycerophosphate. CDP-diacylglycerol + sn-Glycerol 3-phosphate <=> CMP + Phosphatidylglycerophosphate (R01801, EC 2.7.8.5). Catalysed by CDP-diacylglycerol---glycerol-3-phosphate 3-phosphatidyltransferase: CFX0092_A2702, CFX0092_A3237.
  D-Glucose 6-phosphate <=> D-Glucose. ATP + D-Glucose <=> ADP + D-Glucose 6-phosphate (R00299, EC 2.7.1.2). Catalysed by glucokinase: glk; glucokinase: CFX0092_A2510, CFX0092_A2986.
  D-Glucose 6-phosphate <=> D-Fructose 6-phosphate (R00771, EC 5.3.1.9). Catalysed by transaldolase / glucose-6-phosphate isomerase: CFX0092_A3617.
  D-Glucose 6-phosphate <=> 1D-myo-Inositol 3-phosphate (R07324, EC 5.5.1.4). Catalysed by myo-inositol-1-phosphate synthase: ino (CFX0092_B0519).
  Glutathione <=> Cys-Gly. Glutathione + H2O <=> Cys-Gly + L-Glutamate (R00494, EC 3.4.19.13). Catalysed by gamma-glutamyltranspeptidase / glutathione hydrolase: ggt (CFX0092_A2221), CFX0092_A3657.
  Cys-Gly <=> Glycine + L-Cysteine. Cys-Gly + H2O <=> L-Cysteine + Glycine (R00899, EC 3.4.11.1). Catalysed by leucyl aminopeptidase: pepA (CFX0092_A3254), pepA (CFX0092_A3593).
  Glutathione <=> (5-L-Glutamyl)-L-amino acid. Glutathione + L-Amino acid <=> Cys-Gly + (5-L-Glutamyl)-L-amino acid (R01262, EC 2.3.2.2). Catalysed by gamma-glutamyltranspeptidase / glutathione hydrolase: ggt, CFX0092_A3657.
  R-S-Glutathione <=> R-S-Cysteinylglycine. R-S-Glutathione + H2O <=> R-S-Cysteinylglycine + L-Glutamate (R03916, EC 2.3.2.2). Catalysed by gamma-glutamyltranspeptidase / glutathione hydrolase: ggt, CFX0092_A3657.
  R-S-Cysteinylglycine <=> S-Substituted L-cysteine. R-S-Cysteinylglycine + H2O <=> S-Substituted L-cysteine + Glycine (R04951, EC 3.4.11.1). Catalysed by leucyl aminopeptidase: pepA.
  L-Fuculose 1-phosphate <=> Glycerone phosphate. L-Fuculose 1-phosphate <=> Glycerone phosphate + (S)-Lactaldehyde (R02262, EC 4.1.2.17). Catalysed by L-fuculose-phosphate aldolase: CFX0092_A1875, CFX0092_A3146.
  L-Asparagine <=> L-Aspartate. L-Asparagine + H2O <=> L-Aspartate + Ammonia (R00485, EC 3.5.1.1). Catalysed by L-asparaginase / beta-aspartyl-peptidase: CFX0092_A0391.
  L-Asparagine <=> L-Aspartate. ATP + L-Aspartate + L-Glutamine + H2O <=> AMP + Diphosphate + L-Asparagine + L-Glutamate (R00578, EC 6.3.5.4). Catalysed by asparagine synthase (glutamine-hydrolysing): CFX0092_A2295, CFX0092_A2298, CFX0092_B0253.
  ITP <=> IMP. ITP + H2O <=> IMP + Diphosphate (R00720, EC 3.6.1.66). Catalysed by XTP/dITP diphosphohydrolase: CFX0092_A3599.
  ITP <=> IDP. ATP + IDP <=> ADP + ITP (R00722, EC 2.7.4.6). Catalysed by nucleoside-diphosphate kinase: ndk.
  D-Sorbitol <=> D-Fructose. D-Sorbitol + NAD+ <=> D-Fructose + NADH + H+ (R00875, EC 1.1.1.14). Catalysed by L-iditol 2-dehydrogenase: CFX0092_A1384.
  Dolichyl phosphate D-mannose <=> GDP-mannose + Dolichyl phosphate. GDP-mannose + Dolichyl phosphate <=> GDP + Dolichyl phosphate D-mannose (R01009, EC 2.4.1.83). Catalysed by dolichol-phosphate mannosyltransferase: CFX0092_A0708, CFX0092_A0987.
  ADP-ribose <=> D-Ribose 5-phosphate. ADP-ribose + H2O <=> AMP + D-Ribose 5-phosphate (R01054, EC 3.6.1.13, 3.6.1.-). Catalysed by ADP-ribose diphosphatase: CFX0092_A0440, CFX0092_A1376, CFX0092_A2731, CFX0092_B0583.
  O-Acetyl-L-homoserine <=> L-Homocysteine. O-Acetyl-L-homoserine + Hydrogen sulfide <=> L-Homocysteine + Acetate (R01287, EC 2.5.1.49). Catalysed by O-acetylhomoserine (thiol)-lyase: mdeA.
  Acyl-[acyl-carrier protein] <=> trans-2,3-Dehydroacyl-[acyl-carrier protein]. Acyl-[acyl-carrier protein] + NADP+ <=> trans-2,3-Dehydroacyl-[acyl-carrier protein] + NADPH + H+ (R01404, EC 1.3.1.10). Catalysed by enoyl-[acyl-carrier protein] reductase I: fabI.
  D-Xylose <=> D-Xylonolactone. D-Xylose + NAD+ <=> D-Xylonolactone + NADH + H+ (R01429, EC 1.1.1.121, 1.1.1.175). Catalysed by D-xylose 1-dehydrogenase (NADP+, D-xylono-1,5-lactone-forming): CFX0092_B0260.
  D-Xylose <=> D-Xylonolactone. D-Xylose + NADP+ <=> D-Xylonolactone + NADPH + H+ (R01430, EC 1.1.1.179). Catalysed by D-xylose 1-dehydrogenase (NADP+, D-xylono-1,5-lactone-forming): CFX0092_B0260.
  D-Xylose <=> D-Xylulose (R01432, EC 5.3.1.5). Catalysed by xylose isomerase: xylA.
  Cob(I)alamin <=> Cobamide coenzyme. ATP + Cob(I)alamin <=> Triphosphate + Cobamide coenzyme (R01492, EC 2.5.1.17). Catalysed by cob(I)alamin adenosyltransferase: yvqK.
  Deoxycytidine <=> dCMP. dCMP + H2O <=> Deoxycytidine + Orthophosphate (R01664, EC 3.1.3.5). Catalysed by 5'-nucleotidase: CFX0092_A2498; 5'-nucleotidase: nagD; 5'/3'-nucleotidase: surE.
  Deoxycytidine <=> dCMP. ATP + Deoxycytidine <=> ADP + dCMP (R01666, EC 2.7.1.74). Catalysed by deoxyadenosine/deoxycytidine kinase: CFX0092_A0385, CFX0092_A1439, CFX0092_A3215.
  (R)-S-Lactoylglutathione <=> (R)-Lactate. (R)-S-Lactoylglutathione + H2O <=> Glutathione + (R)-Lactate (R01736, EC 3.1.2.6). Catalysed by hydroxyacylglutathione hydrolase: yqgX (CFX0092_A0482).
  O-Acetyl-L-homoserine <=> L-Homoserine. Acetyl-CoA + L-Homoserine <=> CoA + O-Acetyl-L-homoserine (R01776, EC 2.3.1.31). Catalysed by homoserine O-acetyltransferase/O-succinyltransferase: metX.
  O-Acetyl-L-homoserine <=> L-Homocysteine. O-Acetyl-L-homoserine + Thiosulfate + Thioredoxin + H+ <=> L-Homocysteine + Sulfite + Thioredoxin disulfide + Acetate (R02026). Catalysed by O-acetylhomoserine (thiol)-lyase: mdeA.
  Nicotinamide-beta-riboside <=> Nicotinamide. Nicotinamide-beta-riboside + Orthophosphate <=> Nicotinamide + alpha-D-Ribose 1-phosphate (R02294, EC 2.4.2.1). Catalysed by purine-nucleoside phosphorylase: punA.
  Nicotinamide-beta-riboside <=> Nicotinamide D-ribonucleotide. Nicotinamide D-ribonucleotide + H2O <=> Nicotinamide-beta-riboside + Orthophosphate (R02323, EC 3.1.3.5). Catalysed by 5'-nucleotidase: CFX0092_A2498; 5'-nucleotidase: nagD; 5'/3'-nucleotidase: surE.
  Nicotinamide D-ribonucleotide <=> NAD+. NAD+ + H2O <=> AMP + Nicotinamide D-ribonucleotide (R00103, EC 3.6.1.22). Catalysed by NAD+ diphosphatase: nudC.
  Deoxycytidine <=> Deoxyuridine. Deoxycytidine + H2O <=> Deoxyuridine + Ammonia (R02485, EC 3.5.4.5). Catalysed by cytidine deaminase: cdd.
  Deoxyuridine <=> dUMP. ATP + Deoxyuridine <=> ADP + dUMP (R02099, EC 2.7.1.21). Catalysed by thymidine kinase: tdk.
  Deoxyuridine <=> dUMP. dUMP + H2O <=> Deoxyuridine + Orthophosphate (R02102, EC 3.1.3.5). Catalysed by 5'-nucleotidase: CFX0092_A2498; 5'-nucleotidase: nagD; 5'/3'-nucleotidase: surE.
  Deoxyuridine <=> Uracil. Deoxyuridine + Orthophosphate <=> Uracil + 2-Deoxy-D-ribose 1-phosphate (R02484, EC 2.4.2.2, 2.4.2.3, 2.4.2.1). Catalysed by pyrimidine-nucleoside phosphorylase: pdp; uridine phosphorylase: udp; purine-nucleoside phosphorylase: punA.
  beta-D-Fructose 6-phosphate <=> alpha-D-Glucose 6-phosphate. alpha-D-Glucose 6-phosphate <=> beta-D-Fructose 6-phosphate (R02740, EC 5.3.1.9). Catalysed by transaldolase / glucose-6-phosphate isomerase: CFX0092_A3617.
  2-Deoxy-D-ribose 5-phosphate <=> D-Glyceraldehyde 3-phosphate. 2-Deoxy-D-ribose 5-phosphate <=> D-Glyceraldehyde 3-phosphate + Acetaldehyde (R01066, EC 4.1.2.4). Catalysed by deoxyribose-phosphate aldolase: CFX0092_A2152.
  3-Oxoacyl-[acyl-carrier protein] <=> (3R)-3-Hydroxyacyl-[acyl-carrier protein]. (3R)-3-Hydroxyacyl-[acyl-carrier protein] + NADP+ <=> 3-Oxoacyl-[acyl-carrier protein] + NADPH + H+ (R02767, EC 1.1.1.100). Catalysed by 3-oxoacyl-[acyl-carrier protein] reductase: CFX0092_A0181, fabG, CFX0092_A1381, CFX0092_A1960.
  UDP-N-acetylmuramoyl-L-alanine <=> UDP-N-acetylmuramoyl-L-alanyl-D-glutamate. ATP + UDP-N-acetylmuramoyl-L-alanine + D-Glutamate <=> ADP + Orthophosphate + UDP-N-acetylmuramoyl-L-alanyl-D-glutamate (R02783, EC 6.3.2.9). Catalysed by UDP-N-acetylmuramoylalanine--D-glutamate ligase: murD (CFX0092_A0862).
  UDP-N-acetylmuramoyl-L-alanyl-gamma-D-glutamyl-L-lysine <=> UDPMurNAc(oyl-L-Ala-D-gamma-Glu-L-Lys-D-Ala-D-Ala). ATP + UDP-N-acetylmuramoyl-L-alanyl-gamma-D-glutamyl-L-lysine + D-Alanyl-D-alanine <=> ADP + Orthophosphate + UDPMurNAc(oyl-L-Ala-D-gamma-Glu-L-Lys-D-Ala-D-Ala) (R04573, EC 6.3.2.10). Catalysed by UDP-N-acetylmuramoyl-tripeptide--D-alanyl-D-alanine ligase: murF.
  UDPMurNAc(oyl-L-Ala-D-gamma-Glu-L-Lys-D-Ala-D-Ala) <=> MurAc(oyl-L-Ala-D-gamma-Glu-L-Lys-D-Ala-D-Ala)-diphospho-undecaprenol. UDPMurNAc(oyl-L-Ala-D-gamma-Glu-L-Lys-D-Ala-D-Ala) + di-trans,poly-cis-Undecaprenyl phosphate <=> UMP + MurAc(oyl-L-Ala-D-gamma-Glu-L-Lys-D-Ala-D-Ala)-diphospho-undecaprenol (R05629, EC 2.7.8.13). Catalysed by phospho-N-acetylmuramoyl-pentapeptide-transferase: mraY.
  MurAc(oyl-L-Ala-D-gamma-Glu-L-Lys-D-Ala-D-Ala)-diphospho-undecaprenol <=> Undecaprenyl-diphospho-N-acetylmuramoyl-(N-acetylglucosamine)-L-alanyl-gamma-D-glutamyl-L-lysyl-D-alanyl-D-alanine. MurAc(oyl-L-Ala-D-gamma-Glu-L-Lys-D-Ala-D-Ala)-diphospho-undecaprenol + UDP-N-acetyl-alpha-D-glucosamine <=> Undecaprenyl-diphospho-N-acetylmuramoyl-(N-acetylglucosamine)-L-alanyl-gamma-D-glutamyl-L-lysyl-D-alanyl-D-alanine + UDP (R05662, EC 2.4.1.227). Catalysed by UDP-N-acetylglucosamine--N-acetylmuramyl-(pentapeptide) pyrophosphoryl-undecaprenol N-acetylglucosamine transferase: murG.
  XTP <=> Xanthosine 5'-phosphate. XTP + H2O <=> Xanthosine 5'-phosphate + Diphosphate (R02720, EC 3.6.1.66). Catalysed by XTP/dITP diphosphohydrolase: CFX0092_A3599.
  3-Mercaptolactate <=> Mercaptopyruvate. 3-Mercaptolactate + NAD+ <=> Mercaptopyruvate + NADH + H+ (R03104, EC 1.1.1.27). Catalysed by L-lactate dehydrogenase: ldh.
  UDP-N-acetylmuramoyl-L-alanine <=> UDP-N-acetylmuramate. ATP + UDP-N-acetylmuramate + L-Alanine <=> ADP + Orthophosphate + UDP-N-acetylmuramoyl-L-alanine (R03193, EC 6.3.2.8). Catalysed by UDP-N-acetylmuramate--alanine ligase: murC (CFX0092_A0866).
  3'-AMP <=> Adenosine. 3'-AMP + H2O <=> Adenosine + Orthophosphate (R01562, EC 3.1.3.6). Catalysed by 5'/3'-nucleotidase: surE.
  3'-UMP <=> Uridine. 3'-UMP + H2O <=> Uridine + Orthophosphate (R01877, EC 3.1.3.6). Catalysed by 5'/3'-nucleotidase: surE.
  Carbamate <=> Carbamoyl phosphate. ATP + Carbamate <=> ADP + Carbamoyl phosphate (R01395, EC 2.7.2.2). Catalysed by carbamate kinase: yahI.
  D-Allose 6-phosphate <=> D-Allulose 6-phosphate (R09030, EC 5.3.1.6). Catalysed by ribose 5-phosphate isomerase B: CFX0092_A2153, CFX0092_B0773.
  L-Selenocysteine <=> L-Alanine + Hydrogen selenide. L-Selenocysteine + Reduced acceptor <=> Hydrogen selenide + L-Alanine + Acceptor (R03599, EC 4.4.1.16). Catalysed by cysteine desulfurase / selenocysteine lyase: sufS (CFX0092_A0279).
  Hydrogen selenide <=> Selenophosphoric acid. ATP + Hydrogen selenide + H2O <=> AMP + Selenophosphoric acid + Orthophosphate (R03595, EC 2.7.9.3). Catalysed by selenide, water dikinase: CFX0092_A0335.
  Selenophosphoric acid <=> L-Selenocysteinyl-tRNA(Sec). L-Seryl-tRNA(Sec) + Selenophosphoric acid <=> L-Selenocysteinyl-tRNA(Sec) + Orthophosphate (R08219, EC 2.9.1.1). Catalysed by L-seryl-tRNA(Ser) seleniumtransferase: selA (CFX0092_B0166).
  Glutaminyl-tRNA <=> L-Glutamine. ATP + L-Glutamine + tRNA(Gln) <=> AMP + Diphosphate + Glutaminyl-tRNA (R03652, EC 6.1.1.18). Catalysed by glutaminyl-tRNA synthetase: glnS (CFX0092_A1460).
  Glutaminyl-tRNA <=> L-Glutamyl-tRNA(Gln). Glutaminyl-tRNA + L-Glutamate + Orthophosphate + ADP <=> L-Glutamyl-tRNA(Gln) + L-Glutamine + ATP + H2O (R03905, EC 6.3.5.7). Catalysed by aspartyl-tRNA(Asn)/glutamyl-tRNA(Gln) amidotransferase subunit A: gatA (CFX0092_A1319); aspartyl-tRNA(Asn)/glutamyl-tRNA(Gln) amidotransferase subunit B: gatB (CFX0092_A1320); aspartyl-tRNA(Asn)/glutamyl-tRNA(Gln) amidotransferase subunit C: gatC (CFX0092_A1318).
  3'-CMP <=> Cytidine. 3'-CMP + H2O <=> Cytidine + Orthophosphate (R02370, EC 3.1.3.6). Catalysed by 5'/3'-nucleotidase: surE.
  2-Hydroxyglutarate <=> 2-Hydroxyglutaryl-CoA. Acetyl-CoA + 2-Hydroxyglutarate <=> Acetate + 2-Hydroxyglutaryl-CoA (R04000, EC 2.8.3.12). Catalysed by glutaconate CoA-transferase, subunit A: catI (CFX0092_A0614); glutaconate CoA-transferase, subunit B: catJ (CFX0092_A0616).
  3-Hydroxyisovaleryl-CoA <=> 3-Methylcrotonyl-CoA. 3-Hydroxyisovaleryl-CoA <=> 3-Methylcrotonyl-CoA + H2O (R04137, EC 4.2.1.17). Catalysed by enoyl-CoA hydratase: fadB.
  alpha-D-Galactosyl-(1->4)-beta-D-galactosyl-(1->4)-beta-D-glucosyl-(1<->1)-ceramide <=> Lactosylceramide. alpha-D-Galactosyl-(1->4)-beta-D-galactosyl-(1->4)-beta-D-glucosyl-(1<->1)-ceramide + H2O <=> D-Galactose + Lactosylceramide (R03618, EC 3.2.1.22). Catalysed by alpha-galactosidase: melA.
  (2S,3S)-3-Hydroxy-2-methylbutanoyl-CoA <=> 2-Methylbut-2-enoyl-CoA. (2S,3S)-3-Hydroxy-2-methylbutanoyl-CoA <=> 2-Methylbut-2-enoyl-CoA + H2O (R04204, EC 4.2.1.17). Catalysed by enoyl-CoA hydratase: fadB.
  2-Methylbut-2-enoyl-CoA <=> (S)-2-Methylbutanoyl-CoA. (S)-2-Methylbutanoyl-CoA + Acceptor <=> 2-Methylbut-2-enoyl-CoA + Reduced acceptor (R03172, EC 1.3.8.7). Catalysed by acyl-CoA dehydrogenase: CFX0092_A0394, CFX0092_A0395, CFX0092_A1261, CFX0092_A3243, mmgC.
  Phenylpropanoate <=> cis-3-(Carboxy-ethyl)-3,5-cyclo-hexadiene-1,2-diol. Phenylpropanoate + Oxygen + NADH + H+ <=> cis-3-(Carboxy-ethyl)-3,5-cyclo-hexadiene-1,2-diol + NAD+ (R06782, EC 1.14.12.19). Catalysed by 3-phenylpropionate/trans-cinnamate dioxygenase ferredoxin reductase component: CFX0092_B0526; 3-phenylpropionate/trans-cinnamate dioxygenase ferredoxin component: CFX0092_A0245, CFX0092_A0281.
  5-Hydroxykynurenamine <=> 5-Hydroxykynurenine. 5-Hydroxykynurenamine + CO2 <=> 5-Hydroxykynurenine (R04909, EC 4.1.1.28). Catalysed by aromatic-L-amino-acid/L-tryptophan decarboxylase: CFX0092_A0007.
  Selenohomocysteine <=> L-Selenomethionine. Selenohomocysteine + 5-Methyltetrahydropteroyltri-L-glutamate <=> L-Selenomethionine + Tetrahydropteroyltri-L-glutamate (R09365, EC 2.1.1.13). Catalysed by 5-methyltetrahydrofolate--homocysteine methyltransferase: CFX0092_A0472, metH; methionine synthase / methylenetetrahydrofolate reductase (NADH): CFX0092_A0168.
  L-Selenomethionine <=> Selenomethionyl-tRNA(Met). ATP + L-Selenomethionine + tRNA(Met) <=> AMP + Diphosphate + Selenomethionyl-tRNA(Met) (R04773, EC 6.1.1.10). Catalysed by methionyl-tRNA synthetase: metG (CFX0092_A2875).
  Guanosine 3'-phosphate <=> Guanosine. Guanosine 3'-phosphate + H2O <=> Guanosine + Orthophosphate (R02148, EC 3.1.3.6). Catalysed by 5'/3'-nucleotidase: surE.
  cis-2-Chloro-4-carboxymethylenebut-2-en-1,4-olide <=> 2-Chloromaleylacetate. cis-2-Chloro-4-carboxymethylenebut-2-en-1,4-olide + H2O <=> 2-Chloromaleylacetate (R05511, EC 3.1.1.45). Catalysed by carboxymethylenebutenolidase: usf, CFX0092_A1465, CFX0092_B0158.
  4-Chlorocatechol <=> 5-Chloro-2-hydroxymuconic semialdehyde. 4-Chlorocatechol + Oxygen <=> 5-Chloro-2-hydroxymuconic semialdehyde (R05406, EC 1.13.11.2). Catalysed by catechol 2,3-dioxygenase: catE.
  D-Sorbitol <=> Sorbitol 6-phosphate. Protein N(pi)-phospho-L-histidine + D-Sorbitol <=> Protein histidine + Sorbitol 6-phosphate (R05820, EC 2.7.1.198). Catalysed by glucitol/sorbitol PTS system EIIA component: srlB (CFX0092_A1873); glucitol/sorbitol PTS system EIIC component: srlA (CFX0092_A1870).
  L-Allothreonine <=> Glycine. L-Allothreonine <=> Glycine + Acetaldehyde (R06171, EC 4.1.2.48). Catalysed by threonine aldolase: ltaA.
  (R)-Lipoate <=> Lipoyl-AMP. ATP + (R)-Lipoate <=> Diphosphate + Lipoyl-AMP (R07770, EC 6.3.1.20). Catalysed by lipoate---protein ligase: lplJ.
  4-Fluoromuconolactone <=> 2-Maleylacetate. 4-Fluoromuconolactone + H2O <=> 2-Maleylacetate + Hydrofluoric acid (R08121, EC 3.1.1.45). Catalysed by carboxymethylenebutenolidase: usf, CFX0092_A1465, CFX0092_B0158.
  Linamarin <=> Acetone cyanohydrin. Linamarin + H2O <=> Acetone cyanohydrin + beta-D-Glucose (R10040, EC 3.2.1.21). Catalysed by beta-glucosidase: bglX, bglB, CFX0092_B0832; beta-glucosidase: bglA, CFX0092_A3318.
  (S)-2-Aminobutanoate <=> 2-Oxobutanoate. (S)-2-Aminobutanoate + 2-Oxoglutarate <=> 2-Oxobutanoate + L-Glutamate (R10991, EC 2.6.1.42). Catalysed by branched-chain amino acid aminotransferase: CFX0092_B0108, ilvE.
  (R)-Lipoate <=> Enzyme N6-(lipoyl)lysine. ATP + (R)-Lipoate + [Lipoyl-carrier protein]-L-lysine <=> Protein N6-(lipoyl)lysine + AMP + Diphosphate (R11143, EC 6.3.1.20). Catalysed by lipoate---protein ligase: lplJ.
  Acyl-[acyl-carrier protein] <=> Acyl phosphate. Acyl-[acyl-carrier protein] + Orthophosphate <=> Acyl phosphate + Acyl-carrier protein (R12240, EC 2.3.1.274). Catalysed by phosphate acyltransferase: plsX (CFX0092_A1427).
  (R)-Lipoate <=> Lipoylprotein. ATP + (R)-Lipoate + Glycine cleavage system H <=> Lipoylprotein + AMP + Diphosphate (R12433, EC 6.3.1.20). Catalysed by lipoate---protein ligase: lplJ.
  Dihydrolipoate <=> Dihydrolipoyl-AMP. ATP + Dihydrolipoate <=> Dihydrolipoyl-AMP + Diphosphate (R12434). Catalysed by lipoate---protein ligase: lplJ.
  Daidzin <=> Daidzein. Daidzin + H2O <=> Daidzein + beta-D-Glucose (R13051, EC 3.2.1.21). Catalysed by beta-glucosidase: bglX, bglB, CFX0092_B0832; beta-glucosidase: bglA, CFX0092_A3318.
  D-Cysteate <=> Pyruvate. D-Cysteate + H2O <=> Pyruvate + HSO3- + Ammonia (R13759). Catalysed by L-cysteate sulfo-lyase: cuyA.
  Acyl-[acyl-carrier protein] + Malonyl-[acyl-carrier protein] <=> 3-Oxoacyl-[acyl-carrier protein] + CO2 + Acyl-carrier protein (R02768, EC 2.3.1.179). Catalysed by 3-oxoacyl-[acyl-carrier-protein] synthase II: fabF.

Other genes on the map:
  atpB (CFX0092_A2699): putative ATP synthase subunit a [K02108]
  atpF (CFX0092_A2701): putative ATP synthase subunit b [K02109]
  atpE (CFX0092_A2700): putative ATP synthase subunit c [K02110]
  atpA (CFX0092_A1731): F1 sector of membrane-bound ATP synthase, alpha subunit [K02111; EC 7.1.2.2, 7.2.2.1]
  atpD (CFX0092_A1729): membrane-bound ATP synthase, F1 sector, beta-subunit [K02112; EC 7.1.2.2, 7.2.2.1]
  atpC (CFX0092_A1728): putative ATP synthase epsilon chain [K02114]
  atpG (CFX0092_A1730): ATP synthase gamma chain [K02115]
  ctaD (CFX0092_A3400): Cytochrome c oxidase subunit 1 [K02274; EC 7.1.1.9]
  CFX0092_A3399: Cytochrome c oxidase subunit 2 [K02275; EC 7.1.1.9]
  CFX0092_A3402: putative cytochrome c oxidase subunit III [K02276; EC 7.1.1.9]
  CFX0092_A2978: putative Lipopolysaccharide heptosyltransferase II [K02843; EC 2.4.99.24]
  CFX0092_A0859: putative Stage V sporulation protein D [K03587; EC 3.4.16.4]
  CFX0092_A1942: NADH dehydrogenase, FAD-containing subunit [K03885; EC 1.6.5.9]
  CFX0092_A1842: putative penicillin-binding protein [K05515; EC 3.4.16.4]
  CFX0092_A2722: putative Penicillin-binding protein 2 [K05515; EC 3.4.16.4]
  CFX0092_A1119: putative Serine-type D-Ala-D-Ala carboxypeptidase [K07260; EC 3.4.17.14]
  CFX0092_B0002: exported protein of unknown function [K08738]
  CFX0092_A0528: conserved membrane protein of unknown function [K13687; EC 2.4.2.-]
  CFX0092_A3662: conserved membrane protein of unknown function [K14340; EC 2.4.1.-]

Modules complete in this genome:
  Valine/isoleucine biosynthesis, pyruvate => valine / 2-oxobutanoate => isoleucine (M00019)
  Shikimate pathway, phosphoenolpyruvate + erythrose-4P => chorismate (M00022)
  Tryptophan biosynthesis, chorismate => tryptophan (M00023)
  C10-C20 isoprenoid biosynthesis, bacteria (M00364)
  C10-C20 isoprenoid biosynthesis, archaea (M00365)
  Ornithine biosynthesis, glutamate => ornithine (M00028)
  Methionine degradation (M00035)
  Adenine ribonucleotide biosynthesis, IMP => ADP,ATP (M00049)
  Guanine ribonucleotide biosynthesis, IMP => GDP,GTP (M00050)
  Pyrimidine ribonucleotide biosynthesis, UMP => UDP/UTP,CDP/CTP (M00052)
  Leucine degradation, leucine => acetoacetate + acetyl-CoA (M00036)
  beta-Oxidation, acyl-CoA synthesis (M00086)
  C1-unit interconversion, eukaryotes (M00141)
  Histidine degradation, histidine => N-formiminoglutamate => glutamate (M00045)
  NADH:quinone oxidoreductase, prokaryotes (M00144)
  Succinate dehydrogenase, prokaryotes (M00149)
  Citrate cycle, first carbon oxidation, oxaloacetate => 2-oxoglutarate (M00010)
  Citrate cycle, second carbon oxidation, 2-oxoglutarate => oxaloacetate (M00011)
  Glyoxylate cycle (M00012)
  Glycolysis, core module involving three-carbon compounds (M00002)
  Gluconeogenesis, oxaloacetate => fructose-6P (M00003)
  Pentose phosphate pathway (Pentose phosphate cycle) (M00004)
  PRPP biosynthesis, ribose-5P => PRPP (M00005)
  Pentose phosphate pathway, oxidative phase, glucose-6P => ribulose-5P (M00006)
  Glycolysis (Embden-Meyerhof pathway), glucose => pyruvate (M00001)
  Pantothenate biosynthesis, valine/L-aspartate => pantothenate (M00119)
  Pentose phosphate pathway, non-oxidative phase, fructose-6P => ribose-5P (M00007)
  Citrate cycle (TCA cycle, Krebs cycle) (M00009)
  Threonine biosynthesis, aspartate => homoserine => threonine (M00018)
  Lycopene biosynthesis, geranylgeranyl-PP => lycopene (M00097)
  Cytochrome c oxidase, prokaryotes (M00155)
  UDP-Glc biosynthesis, Glc => UDP-Glc (M00549)
  Glycine cleavage system (M00621)
  UDP-Gal biosynthesis, Gal => UDP-Gal (M00554)
  Isoleucine biosynthesis, threonine => 2-oxobutanoate => isoleucine (M00570)
  Leucine biosynthesis, 2-oxoisovalerate => 2-oxoisocaproate (M00432)
  CAM (Crassulacean acid metabolism), dark (M00168)
  Pyruvate oxidation, pyruvate => acetyl-CoA (M00307)
  beta-Oxidation (M00087)
  CAM (Crassulacean acid metabolism), light (M00169)
  Arginine biosynthesis, ornithine => arginine (M00844)
  dTDP-L-Rha biosynthesis, Glc-1P => dTDP-L-Rha (M00793)
  Glycogen biosynthesis, glucose-1P => glycogen/starch (M00854)
  Molybdenum cofactor biosynthesis, GTP => molybdenum cofactor (M00880)
  Proline degradation, proline => glutamate (M00970)
  Proline metabolism (M00972)
  Pyridoxal phosphate biosynthesis, R5P + glyceraldehyde-3P + glutamine => pyridoxal-P (M00916)
  GDP-L-Fuc biosynthesis, GDP-Man => GDP-L-Fuc (M01016)
  UDP-GlcA/GalA biosynthesis, UDP-Glc => UDP-GlcA => UDP-GalA (M00999)
  GDP-D-Rha biosynthesis, GDP-Man => GDP-D-Rha (M01018)

Related pathways:
  Glycolysis / Gluconeogenesis; Citrate cycle (TCA cycle); Pentose phosphate pathway; Pentose and glucuronate interconversions; Fructose and mannose metabolism; Galactose metabolism; Ascorbate and aldarate metabolism; Fatty acid biosynthesis; Fatty acid degradation; Steroid biosynthesis; Ubiquinone and other terpenoid-quinone biosynthesis; Oxidative phosphorylation; Arginine biosynthesis; Purine metabolism; Pyrimidine metabolism; Alanine, aspartate and glutamate metabolism; Glycine, serine and threonine metabolism; Monobactam biosynthesis; Cysteine and methionine metabolism; Valine, leucine and isoleucine degradation; Valine, leucine and isoleucine biosynthesis; Lysine biosynthesis; Lysine degradation; Penicillin and cephalosporin biosynthesis; Arginine and proline metabolism; Histidine metabolism; Tyrosine metabolism; Phenylalanine metabolism; Chlorocyclohexane and chlorobenzene degradation; Benzoate degradation; Fluorobenzoate degradation; Tryptophan metabolism; Phenylalanine, tyrosine and tryptophan biosynthesis; Novobiocin biosynthesis; beta-Alanine metabolism; Taurine and hypotaurine metabolism; Selenocompound metabolism; Cyanoamino acid metabolism; D-Amino acid metabolism; Glutathione metabolism; Starch and sucrose metabolism; Amino sugar and nucleotide sugar metabolism; Streptomycin biosynthesis; Polyketide sugar unit biosynthesis; Acarbose and validamycin biosynthesis; Lipopolysaccharide biosynthesis; O-Antigen nucleotide sugar biosynthesis; O-Antigen repeat unit biosynthesis; Exopolysaccharide biosynthesis; Peptidoglycan biosynthesis; Teichoic acid biosynthesis; Glycerolipid metabolism; Inositol phosphate metabolism; Glycerophospholipid metabolism; alpha-Linolenic acid metabolism; Sphingolipid metabolism; Pyruvate metabolism; Xylene degradation; Toluene degradation; Aminobenzoate degradation; Glyoxylate and dicarboxylate metabolism; Propanoate metabolism; Styrene degradation; Butanoate metabolism; C5-Branched dibasic acid metabolism; One carbon pool by folate; Methane metabolism; Thiamine metabolism; Riboflavin metabolism; Vitamin B6 metabolism; Nicotinate and nicotinamide metabolism; Pantothenate and CoA biosynthesis; Biotin metabolism; Lipoic acid metabolism; Folate biosynthesis; Porphyrin metabolism; Terpenoid backbone biosynthesis; Carotenoid biosynthesis; Pinene, camphor and geraniol degradation; Nitrogen metabolism; Sulfur metabolism; Caprolactam degradation; Degradation of flavonoids; Biosynthesis of various plant secondary metabolites; Biosynthesis of vancomycin group antibiotics
